Pyruvate metabolism in Prevotella dentalis (strain ATCC 49559 / DSM 3688 / JCM 13448 / NCTC 12043 / ES 2772)
Subsystem of Path2Models BMID000000142239, a genome-scale metabolic model of Prevotella dentalis (strain ATCC 49559 / DSM 3688 / JCM 13448 / NCTC 12043 / ES 2772). It holds 29 reactions and 21 genes.
The model assigns no subsystems; reactions are grouped by the KEGG pathway of their KEGG reaction, so a group may be only a fragment of its pathway. Arrows are two-way because the pipeline did not curate directions.

reaction | equation | compartment | EC | gene rule | PMID
acetyl-CoA:phosphate acetyltransferase | CoA + acetyl phosphate(2-) <-> acetyl-CoA(4-) + phosphate | intracellular | 2.3.1.8 | Prede_0133 | -
acetyl-CoA:3-methyl-2-oxobutanoate C-acetyltransferase (thioester-hydrolysing, carboxymethyl-forming) | H2O + acetyl-CoA(4-) + 3-methyl-2-oxobutanoate <-> H(+) + CoA + (2S)-2-isopropylmalate(2-) | intracellular | 2.3.3.13, 4.1.3.12 | Prede_0777 | -
Acetyl-CoA:formate C-acetyltransferase | CoA + pyruvate <-> acetyl-CoA(4-) + formate | intracellular | 1.97.1.4, 2.3.1.54 | Prede_2033 or Prede_1945 | -
acetyl adenylate:CoA acetyltransferase | H(+) + AMP + acetyl-CoA(4-) <-> CoA + acetyl AMP | intracellular | 6.2.1.1 | Prede_0152 | -
ATP:acetate adenylyltransferase | H(+) + acetate + ATP <-> diphosphate(3-) + acetyl AMP | intracellular | 6.2.1.1 | Prede_0152 | -
ATP:pyruvate,phosphate phosphotransferase | pyruvate + ATP + phosphate <-> H(+) + diphosphate(3-) + AMP + phosphoenolpyruvate | intracellular | 2.7.9.1 | Prede_0485 | -
ATP:pyruvate 2-O-phosphotransferase | pyruvate + ATP <-> H(+) + ADP + phosphoenolpyruvate | intracellular | 2.7.1.40 | Prede_2293 | -
ATP:oxaloacetate carboxy-lyase (transphosphorylating;phosphoenolpyruvate-forming) | CO(2) + ADP + phosphoenolpyruvate <-> ATP + oxaloacetate | intracellular | 4.1.1.49 | Prede_1281 | -
(S)-malate:NAD+ oxidoreductase | H(+) + NADH(2-) + oxaloacetate <-> NAD(+) + (S)-malate | intracellular | 1.1.1.299, 1.1.1.37, 1.1.1.38 | Prede_0197 | -
(S)-malate hydro-lyase (fumarate-forming) | H2O + fumarate(2-) <-> (S)-malate | intracellular | 4.2.1.2 | Prede_1530 | -
(S)-Malate:NADP+ oxidoreductase(oxaloacetate-decarboxylating) | CO(2) + pyruvate + NADPH <-> NADP(+) + (S)-malate | intracellular | 1.1.1.38, 1.1.1.39, 1.1.1.40, 4.1.1.3 | Prede_0531 | -
(S)-malate:NAD+ oxidoreductase (decarboxylating) | NAD(+) + (S)-malate <-> NADH(2-) + CO(2) + pyruvate | intracellular | 1.1.1.38, 1.1.1.39, 1.1.1.40, 4.1.1.3 | Prede_0531 | -
pyruvate:thiamin diphosphate acetaldehydetransferase (decarboxylating) | H(+) + H(+) + pyruvate + Thiamine diphosphate <-> CO(2) + 2-Hydroxyethyl-ThPP | intracellular | 1.2.4.1, 2.2.1.6, 4.1.1.1 | Prede_0815 or Prede_0816 or Prede_1945 | -
R03270 | H(+) + [Dihydrolipoyllysine-residue acetyltransferase] S-acetyldihydrolipoyllysine + Thiamine diphosphate <-> 2-Hydroxyethyl-ThPP + Enzyme N6-(lipoyl)lysine | intracellular | 1.2.4.1 | Prede_1945 | -
enzyme N6-(dihydrolipoyl)lysine:NAD+ oxidoreductase | H(+) + NADH(2-) + Enzyme N6-(lipoyl)lysine <-> dihydrolipoylprotein + NAD(+) | intracellular | 1.8.1.4 | Prede_1945 or Prede_1278 or Prede_1279 | -
acetyl-CoA:enzyme N6-(dihydrolipoyl)lysine S-acetyltransferase | dihydrolipoylprotein + acetyl-CoA(4-) <-> CoA + [Dihydrolipoyllysine-residue acetyltransferase] S-acetyldihydrolipoyllysine | intracellular | 2.3.1.12 | Prede_1945 | -
pyruvate:ferredoxin 2-oxidoreductase (CoA-acetylating) | H(+) + CO(2) + reduced ferredoxin + acetyl-CoA(4-) <-> CoA + oxidized ferredoxin + pyruvate | intracellular | 1.2.7.-, 1.2.7.1 | Prede_1945 or Prede_2033 or Prede_0807 | -
Pyruvate:carbon-dioxide ligase (ADP-forming) | pyruvate + ATP + bicarbonate <-> H(+) + oxaloacetate + ADP + phosphate | intracellular | 6.4.1.1 | Prede_1608 | -
phosphate:oxaloacetate carboxy-lyase (adding phosphate;phosphoenolpyruvate-forming) | H(+) + oxaloacetate + phosphate <-> CO(2) + H2O + phosphoenolpyruvate | intracellular | 4.1.1.31 | Prede_1281 | -
GTP:oxaloacetate carboxy-lyase (adding GTP;phosphoenolpyruvate-forming) | H(+) + oxaloacetate + GTP <-> CO(2) + GDP(2-) + phosphoenolpyruvate | intracellular | 4.1.1.32 | Prede_1281 | -
ITP:oxaloacetate carboxy-lyase (adding ITP; phosphoenolpyruvate-forming) | H(+) + CO(2) + phosphoenolpyruvate + IDP <-> ITP(3-) + oxaloacetate | intracellular | 4.1.1.32, 4.1.1.49 | Prede_1281 | -
oxaloacetate carboxy-lyase (pyruvate-forming) | H(+) + oxaloacetate <-> CO(2) + pyruvate | intracellular | 1.1.1.38, 1.1.1.40, 4.1.1.-, 4.1.1.3 | Prede_1608 | -
NTP:pyruvate O2-phosphotransferase | pyruvate + ribonucleoside triphosphate <-> ribonucleoside diphosphate + phosphoenolpyruvate | intracellular | 2.7.1.40 | Prede_2293 | -
ATP:pyruvate,water phosphotransferase | H2O + pyruvate + ATP <-> 2 H(+) + AMP + phosphoenolpyruvate + phosphate | intracellular | 2.7.9.2 | Prede_2293 | -
(S)-malate:NADP+ oxidoreductase | H(+) + oxaloacetate + NADPH <-> NADP(+) + (S)-malate | intracellular | 1.1.1.299, 1.1.1.82 | Prede_0197 | -
diphosphate:acetate phosphotransferase | acetyl phosphate(2-) + phosphate <-> diphosphate(3-) + acetate | intracellular | 2.7.2.12 | Prede_0134 | -
ATP:acetate phosphotransferase | acetyl phosphate(2-) + ADP <-> acetate + ATP | intracellular | 2.7.2.1, 2.7.2.15 | Prede_0134 | -
Acetate:CoA ligase (ADP-forming) | CoA + acetate + ATP <-> acetyl-CoA(4-) + ADP + phosphate | intracellular | 6.2.1.13 | Prede_0152 | -
Succinate:ubiquinone oxidoreductase | succinate(2-) + Ubiquinone <-> Ubiquinol + fumarate(2-) | intracellular | 1.3.5.1 | Prede_1463 or Prede_1464 or Prede_1465 | -